One subsystem of Aliivibrio_salmonicida_A_A32_bc76__testmultiplegenomes_RAST_fbamodel_SEED_model (TheMEMOLab/SalmonMicrobialGenomeAtlas_SMGA), a genome-scale metabolic model of Aliivibrio salmonicida: 28 reactions and 46 genes.
The model file names no subsystems; reactions are grouped by the subsystem or pathway that their identifiers have in BiGG, VMH, KEGG or MetaCyc, so a group may be only a fragment of its pathway.

1. Creatinine iminohydrolase, EC 3.5.4.1, 3.5.4.21
   H2O + H+ + Creatinine ⇌ NH3 + N-Methylhydantoin  (cytosol_0)
   Genes: Aliivibrio_salmonicida_A_A32_bc76__testmultiplegenomes.RAST.CDS.514

2. L-Arginine iminohydrolase, EC 3.5.3.6
   H2O + L-Arginine → NH3 + Citrulline  (cytosol_0)
   Genes: Aliivibrio_salmonicida_A_A32_bc76__testmultiplegenomes.RAST.CDS.392

3. N-acetyl-L-citrulline amidohydrolase, EC 3.5.1.16
   H2O + N-Acetyl-L-citrulline ⇌ Acetate + Citrulline  (cytosol_0)
   Genes: Aliivibrio_salmonicida_A_A32_bc76__testmultiplegenomes.RAST.CDS.2575

4. N2-Acetyl-L-ornithine amidohydrolase, EC 3.5.1.14, 3.5.1.16
   H2O + N-Acetylornithine ⇌ Acetate + Ornithine  (cytosol_0)
   Genes: Aliivibrio_salmonicida_A_A32_bc76__testmultiplegenomes.RAST.CDS.2575

5. L ornithine carboxy lyase putrescine forming, EC 4.1.1.17
   Ornithine + H+ → CO2 + Putrescine  (cytosol_0)
   Genes: Aliivibrio_salmonicida_A_A32_bc76__testmultiplegenomes.RAST.CDS.3706

6. carboxyspermidine NADP plus oxidoreductase, EC 1.5.1.-, 1.5.1.43
   NADPH + H+ + Putrescine + L-Aspartate4-semialdehyde ⇌ H2O + NADP + (2S)-2-amino-5-[(3-aminopropyl)amino]pentanoate  (cytosol_0)
   Genes: Aliivibrio_salmonicida_A_A32_bc76__testmultiplegenomes.RAST.CDS.947

7. carboxyspermidine carboxy-lyase (spermidine-forming), EC 4.1.1.-, 4.1.1.96
   H+ + (2S)-2-amino-5-[(3-aminopropyl)amino]pentanoate → CO2 + Spermidine  (cytosol_0)
   Genes: Aliivibrio_salmonicida_A_A32_bc76__testmultiplegenomes.RAST.CDS.948

8. Carbamoyl-phosphate:L-ornithine carbamoyltransferase, EC 2.1.3.3
   Ornithine + Carbamoylphosphate → Phosphate + H+ + Citrulline  (cytosol_0)
   Genes: Aliivibrio_salmonicida_A_A32_bc76__testmultiplegenomes.RAST.CDS.391

9. Proline dehydrogenase, EC 1.5.99.8
   FAD + L-Proline ⇌ FADH2 + 1-Pyrroline-5-carboxylate  (cytosol_0)
   Genes: Aliivibrio_salmonicida_A_A32_bc76__testmultiplegenomes.RAST.CDS.2854

10. L-Proline:NADP+ 5-oxidoreductase, EC 1.5.1.2
   NADP + L-Proline ⇌ NADPH + 2 H+ + 1-Pyrroline-5-carboxylate  (cytosol_0)
   Genes: Aliivibrio_salmonicida_A_A32_bc76__testmultiplegenomes.RAST.CDS.421 or Aliivibrio_salmonicida_A_A32_bc76__testmultiplegenomes.RAST.CDS.422

11. L-Proline:NAD+ 5-oxidoreductase, EC 1.5.1.2
   NAD + L-Proline ⇌ NADH + 2 H+ + 1-Pyrroline-5-carboxylate  (cytosol_0)
   Genes: Aliivibrio_salmonicida_A_A32_bc76__testmultiplegenomes.RAST.CDS.422 or Aliivibrio_salmonicida_A_A32_bc76__testmultiplegenomes.RAST.CDS.421

12. L arginine carboxy lyase agmatine forming, EC 4.1.1.19
   L-Arginine + H+ → CO2 + Agmatine  (cytosol_0)
   Genes: Aliivibrio_salmonicida_A_A32_bc76__testmultiplegenomes.RAST.CDS.4288

13. Agmatine amidinohydrolase, EC 3.5.3.11
   H2O + Agmatine → Urea + Putrescine  (cytosol_0)
   Genes: Aliivibrio_salmonicida_A_A32_bc76__testmultiplegenomes.RAST.CDS.4289

14. succinyl-CoA:L-arginine N2-succinyltransferase, EC 2.3.1.109
   L-Arginine + Succinyl-CoA → CoA + H+ + N2-Succinyl-L-arginine  (cytosol_0)
   Genes: Aliivibrio_salmonicida_A_A32_bc76__testmultiplegenomes.RAST.CDS.2551

15. N2-succinyl-L-arginine iminohydrolase (decarboxylating), EC 2.6.1.69, 3.5.3.23
   2 H2O + 2 H+ + N2-Succinyl-L-arginine → CO2 + 2 NH3 + N2-Succinyl-L-ornithine  (cytosol_0)
   Genes: Aliivibrio_salmonicida_A_A32_bc76__testmultiplegenomes.RAST.CDS.4275

16. N2-succinyl-L-ornithine:2-oxoglutarate 5-aminotransferase, EC 2.6.1.13, 2.6.1.81
   2-Oxoglutarate + N2-Succinyl-L-ornithine ⇌ L-Glutamate + N-Succinyl-L-glutamate 5-semialdehyde  (cytosol_0)
   Genes: Aliivibrio_salmonicida_A_A32_bc76__testmultiplegenomes.RAST.CDS.2552

17. ATP:L-glutamate 5-phosphotransferase, EC 2.7.2.11
   ATP + L-Glutamate → ADP + L-Glutamyl 5-phosphate  (cytosol_0)
   Genes: Aliivibrio_salmonicida_A_A32_bc76__testmultiplegenomes.RAST.CDS.750

18. L glutamate 5 semialdehyde NADP plus 5 oxidoreductase phosphorylating, EC 1.2.1.41
   NADPH + H+ + L-Glutamyl 5-phosphate → NADP + Phosphate + L-Glutamate5-semialdehyde  (cytosol_0)
   Genes: Aliivibrio_salmonicida_A_A32_bc76__testmultiplegenomes.RAST.CDS.751

19. L-glutamate 5-semialdehyde dehydratase (spontaneous)
   L-Glutamate5-semialdehyde → H2O + H+ + 1-Pyrroline-5-carboxylate  (cytosol_0)
   Genes: unknown gene

20. L-Glutamate 5-semialdehyde:NAD+ oxidoreductase, EC 1.2.1.88, 1.5.1.12
   H2O + NAD + L-Glutamate5-semialdehyde → NADH + L-Glutamate + 2 H+  (cytosol_0)
   Genes: Aliivibrio_salmonicida_A_A32_bc76__testmultiplegenomes.RAST.CDS.2854

21. Acetyl-CoA:L-glutamate N-acetyltransferase, EC 2.3.1.1
   Acetyl-CoA + L-Glutamate → CoA + H+ + N-Acetyl-L-glutamate  (cytosol_0)
   Genes: (Aliivibrio_salmonicida_A_A32_bc76__testmultiplegenomes.RAST.CDS.570 or Aliivibrio_salmonicida_A_A32_bc76__testmultiplegenomes.RAST.CDS.2571 or Aliivibrio_salmonicida_A_A32_bc76__testmultiplegenomes.RAST.CDS.571) or (Aliivibrio_salmonicida_A_A32_bc76__testmultiplegenomes.RAST.CDS.1380 or Aliivibrio_salmonicida_A_A32_bc76__testmultiplegenomes.RAST.CDS.1306 or Aliivibrio_salmonicida_A_A32_bc76__testmultiplegenomes.RAST.CDS.1711 or Aliivibrio_salmonicida_A_A32_bc76__testmultiplegenomes.RAST.CDS.3330 or Aliivibrio_salmonicida_A_A32_bc76__testmultiplegenomes.RAST.CDS.3437 or Aliivibrio_salmonicida_A_A32_bc76__testmultiplegenomes.RAST.CDS.1350 or Aliivibrio_salmonicida_A_A32_bc76__testmultiplegenomes.RAST.CDS.3324 or Aliivibrio_salmonicida_A_A32_bc76__testmultiplegenomes.RAST.CDS.3931 or Aliivibrio_salmonicida_A_A32_bc76__testmultiplegenomes.RAST.CDS.3320 or Aliivibrio_salmonicida_A_A32_bc76__testmultiplegenomes.RAST.CDS.3354 or Aliivibrio_salmonicida_A_A32_bc76__testmultiplegenomes.RAST.CDS.3396 or Aliivibrio_salmonicida_A_A32_bc76__testmultiplegenomes.RAST.CDS.1302 or Aliivibrio_salmonicida_A_A32_bc76__testmultiplegenomes.RAST.CDS.3353 or Aliivibrio_salmonicida_A_A32_bc76__testmultiplegenomes.RAST.CDS.3322 or Aliivibrio_salmonicida_A_A32_bc76__testmultiplegenomes.RAST.CDS.3403 or Aliivibrio_salmonicida_A_A32_bc76__testmultiplegenomes.RAST.CDS.3328)

22. ATP:N-acetyl-L-glutamate 5-phosphotransferase, EC 2.7.2.8
   ATP + N-Acetyl-L-glutamate ⇌ ADP + n-acetylglutamyl-phosphate  (cytosol_0)
   Genes: Aliivibrio_salmonicida_A_A32_bc76__testmultiplegenomes.RAST.CDS.2573

23. N acetyl L glutamate 5 semialdehyde NADP plus 5 oxidoreductase phosphrylating, EC 1.2.1.38
   NADPH + H+ + n-acetylglutamyl-phosphate → NADP + Phosphate + 2-Acetamido-5-oxopentanoate  (cytosol_0)
   Genes: Aliivibrio_salmonicida_A_A32_bc76__testmultiplegenomes.RAST.CDS.2574

24. N-succinyl-L-glutamate amidohydrolase, EC 3.5.1.96
   H2O + N-Succinyl-L-glutamate ⇌ L-Glutamate + Succinate  (cytosol_0)
   Genes: Aliivibrio_salmonicida_A_A32_bc76__testmultiplegenomes.RAST.CDS.1518

25. N-succinyl-L-glutamate 5-semialdehyde:NAD+ oxidoreductase, EC 1.2.1.-, 1.2.1.71
   H2O + NAD + N-Succinyl-L-glutamate 5-semialdehyde → NADH + 2 H+ + N-Succinyl-L-glutamate  (cytosol_0)
   Genes: Aliivibrio_salmonicida_A_A32_bc76__testmultiplegenomes.RAST.CDS.2550

26. 4-Aminobutyraldehyde:NAD+ oxidoreductase, EC 1.2.1.3
   H2O + NADP + 4-Aminobutanal → NADPH + 2 H+ + GABA  (cytosol_0)
   Genes: Aliivibrio_salmonicida_A_A32_bc76__testmultiplegenomes.RAST.CDS.1670 or Aliivibrio_salmonicida_A_A32_bc76__testmultiplegenomes.RAST.CDS.130 or Aliivibrio_salmonicida_A_A32_bc76__testmultiplegenomes.RAST.CDS.892

27. 4-aminobutanal:NAD+ 1-oxidoreductase, EC 1.2.1.-, 1.2.1.19, 1.2.1.3
   H2O + NAD + 4-Aminobutanal → NADH + 2 H+ + GABA  (cytosol_0)
   Genes: Aliivibrio_salmonicida_A_A32_bc76__testmultiplegenomes.RAST.CDS.1670 or Aliivibrio_salmonicida_A_A32_bc76__testmultiplegenomes.RAST.CDS.892 or Aliivibrio_salmonicida_A_A32_bc76__testmultiplegenomes.RAST.CDS.130

28. Urea-1-carboxylate amidohydrolase, EC 3.5.1.54
   H2O + 3 H+ + Allophanate → 2 CO2 + 2 NH3  (cytosol_0)
   Genes: Aliivibrio_salmonicida_A_A32_bc76__testmultiplegenomes.RAST.CDS.1317 and (Aliivibrio_salmonicida_A_A32_bc76__testmultiplegenomes.RAST.CDS.1318 or Aliivibrio_salmonicida_A_A32_bc76__testmultiplegenomes.RAST.CDS.1319)

Genes: Aliivibrio_salmonicida_A_A32_bc76__testmultiplegenomes.RAST.CDS.2552, Aliivibrio_salmonicida_A_A32_bc76__testmultiplegenomes.RAST.CDS.750, Aliivibrio_salmonicida_A_A32_bc76__testmultiplegenomes.RAST.CDS.570, Aliivibrio_salmonicida_A_A32_bc76__testmultiplegenomes.RAST.CDS.2571, Aliivibrio_salmonicida_A_A32_bc76__testmultiplegenomes.RAST.CDS.571, Aliivibrio_salmonicida_A_A32_bc76__testmultiplegenomes.RAST.CDS.1380, Aliivibrio_salmonicida_A_A32_bc76__testmultiplegenomes.RAST.CDS.1306, Aliivibrio_salmonicida_A_A32_bc76__testmultiplegenomes.RAST.CDS.1711, Aliivibrio_salmonicida_A_A32_bc76__testmultiplegenomes.RAST.CDS.3330, Aliivibrio_salmonicida_A_A32_bc76__testmultiplegenomes.RAST.CDS.3437, Aliivibrio_salmonicida_A_A32_bc76__testmultiplegenomes.RAST.CDS.1350, Aliivibrio_salmonicida_A_A32_bc76__testmultiplegenomes.RAST.CDS.3324, Aliivibrio_salmonicida_A_A32_bc76__testmultiplegenomes.RAST.CDS.3931, Aliivibrio_salmonicida_A_A32_bc76__testmultiplegenomes.RAST.CDS.3320, Aliivibrio_salmonicida_A_A32_bc76__testmultiplegenomes.RAST.CDS.3354, Aliivibrio_salmonicida_A_A32_bc76__testmultiplegenomes.RAST.CDS.3396, Aliivibrio_salmonicida_A_A32_bc76__testmultiplegenomes.RAST.CDS.1302, Aliivibrio_salmonicida_A_A32_bc76__testmultiplegenomes.RAST.CDS.3353, Aliivibrio_salmonicida_A_A32_bc76__testmultiplegenomes.RAST.CDS.3322, Aliivibrio_salmonicida_A_A32_bc76__testmultiplegenomes.RAST.CDS.3403, Aliivibrio_salmonicida_A_A32_bc76__testmultiplegenomes.RAST.CDS.3328, Aliivibrio_salmonicida_A_A32_bc76__testmultiplegenomes.RAST.CDS.514, Aliivibrio_salmonicida_A_A32_bc76__testmultiplegenomes.RAST.CDS.3706, Aliivibrio_salmonicida_A_A32_bc76__testmultiplegenomes.RAST.CDS.392, Aliivibrio_salmonicida_A_A32_bc76__testmultiplegenomes.RAST.CDS.2854, Aliivibrio_salmonicida_A_A32_bc76__testmultiplegenomes.RAST.CDS.4288, Aliivibrio_salmonicida_A_A32_bc76__testmultiplegenomes.RAST.CDS.2551, Aliivibrio_salmonicida_A_A32_bc76__testmultiplegenomes.RAST.CDS.2573, Aliivibrio_salmonicida_A_A32_bc76__testmultiplegenomes.RAST.CDS.421, Aliivibrio_salmonicida_A_A32_bc76__testmultiplegenomes.RAST.CDS.422, Aliivibrio_salmonicida_A_A32_bc76__testmultiplegenomes.RAST.CDS.2550, Aliivibrio_salmonicida_A_A32_bc76__testmultiplegenomes.RAST.CDS.2575, Aliivibrio_salmonicida_A_A32_bc76__testmultiplegenomes.RAST.CDS.4289, Aliivibrio_salmonicida_A_A32_bc76__testmultiplegenomes.RAST.CDS.1518, Aliivibrio_salmonicida_A_A32_bc76__testmultiplegenomes.RAST.CDS.1670, Aliivibrio_salmonicida_A_A32_bc76__testmultiplegenomes.RAST.CDS.130, Aliivibrio_salmonicida_A_A32_bc76__testmultiplegenomes.RAST.CDS.892, Aliivibrio_salmonicida_A_A32_bc76__testmultiplegenomes.RAST.CDS.4275, Aliivibrio_salmonicida_A_A32_bc76__testmultiplegenomes.RAST.CDS.751, Aliivibrio_salmonicida_A_A32_bc76__testmultiplegenomes.RAST.CDS.2574, Aliivibrio_salmonicida_A_A32_bc76__testmultiplegenomes.RAST.CDS.1317, Aliivibrio_salmonicida_A_A32_bc76__testmultiplegenomes.RAST.CDS.1318, Aliivibrio_salmonicida_A_A32_bc76__testmultiplegenomes.RAST.CDS.1319, Aliivibrio_salmonicida_A_A32_bc76__testmultiplegenomes.RAST.CDS.391, Aliivibrio_salmonicida_A_A32_bc76__testmultiplegenomes.RAST.CDS.948, Aliivibrio_salmonicida_A_A32_bc76__testmultiplegenomes.RAST.CDS.947

Subsystem: Arginine and proline metabolism